A KEGG organism pathway
Organism: Paracoccus sp. AK26 (Prokaryotes > Bacteria > Alphaproteobacteria > Paracoccus)
Derived from the reference map by orthology, which does not show that the pathway is active here.

Reaction sequence 1 (genes listed for only part of it)
(1) Chorismate <=> 4-Hydroxybenzoate. Reaction R01302. No gene is listed for this step.
(2) 4-Hydroxybenzoate + all-trans-Polyprenyl diphosphate => 4-Hydroxy-3-polyprenylbenzoate. all-trans-Polyprenyl diphosphate + 4-Hydroxybenzoate <=> 4-Hydroxy-3-polyprenylbenzoate + Diphosphate (R05000, EC 2.5.1.39). Catalysed by 4-hydroxybenzoate polyprenyltransferase: FIU66_01345.
(3) 4-Hydroxy-3-polyprenylbenzoate => 2-Polyprenylphenol. Reaction R04985. No gene is listed for this step.
(4) 2-Polyprenylphenol => 2-Polyprenyl-6-hydroxyphenol. Reaction R08768. No gene is listed for this step.
(5) 2-Polyprenyl-6-hydroxyphenol => 2-Polyprenyl-6-methoxyphenol. 2-Polyprenyl-6-hydroxyphenol + S-Adenosyl-L-methionine <=> 2-Polyprenyl-6-methoxyphenol + S-Adenosyl-L-homocysteine (R08769, EC 2.1.1.222). Catalysed by 2-polyprenyl-6-hydroxyphenyl methylase / 3-demethylubiquinone-9 3-methyltransferase: ubiG (FIU66_02635).
(6) 2-Polyprenyl-6-methoxyphenol => 2-Methoxy-6-all-trans-polyprenyl-1,4-benzoquinol. 2-Polyprenyl-6-methoxyphenol + Oxygen <=> 2-Methoxy-6-all-trans-polyprenyl-1,4-benzoquinol + H2O (R12658, EC 1.14.13.-). Catalysed by 2-octaprenyl-6-methoxyphenol hydroxylase: FIU66_13625, FIU66_02235.
(7) 2-Methoxy-6-all-trans-polyprenyl-1,4-benzoquinol => 5-Methoxy-2-methyl-3-(all-trans-polyprenyl)benzene-1,4-diol. S-Adenosyl-L-methionine + 2-Methoxy-6-all-trans-polyprenyl-1,4-benzoquinol <=> S-Adenosyl-L-homocysteine + 5-Methoxy-2-methyl-3-(all-trans-polyprenyl)benzene-1,4-diol (R09737, EC 2.1.1.201). Catalysed by demethylmenaquinone methyltransferase / 2-methoxy-6-polyprenyl-1,4-benzoquinol methylase: ubiE (FIU66_13540).
(8) 5-Methoxy-2-methyl-3-(all-trans-polyprenyl)benzene-1,4-diol => 3-Demethylubiquinol. Reaction R12067. No gene is listed for this step.
(9) 3-Demethylubiquinol => Ubiquinol. S-Adenosyl-L-methionine + 3-Demethylubiquinol <=> S-Adenosyl-L-homocysteine + Ubiquinol (R12657, EC 2.1.1.64). Catalysed by 2-polyprenyl-6-hydroxyphenyl methylase / 3-demethylubiquinone-9 3-methyltransferase: ubiG.

Further reactions
* Demethylmenaquinol => Menaquinol. Demethylmenaquinol + S-Adenosyl-L-methionine <=> Menaquinol + S-Adenosyl-L-homocysteine (R09736, EC 2.1.1.163). Catalysed by demethylmenaquinone methyltransferase / 2-methoxy-6-polyprenyl-1,4-benzoquinol methylase: ubiE.
* 3-(4-Hydroxyphenyl)pyruvate => Homogentisate. 3-(4-Hydroxyphenyl)pyruvate + Oxygen <=> Homogentisate + CO2 (R02521, EC 1.13.11.27). Catalysed by 4-hydroxyphenylpyruvate dioxygenase: hppD (FIU66_17695).
* 2-Polyprenyl-6-methoxyphenol + Oxygen <=> 2-Polyprenyl-6-methoxy-1,4-benzoquinone + H2O (R08773, EC 1.14.13.-). Catalysed by 2-octaprenyl-6-methoxyphenol hydroxylase: FIU66_13625, FIU66_02235.
* 2-Polyprenyl-6-methoxy-1,4-benzoquinone + S-Adenosyl-L-methionine <=> 2-Polyprenyl-3-methyl-6-methoxy-1,4-benzoquinone + S-Adenosyl-L-homocysteine (R08774). Catalysed by demethylmenaquinone methyltransferase / 2-methoxy-6-polyprenyl-1,4-benzoquinol methylase: ubiE.

The pathway described above: Ubiquinone and other terpenoid-quinone biosynthesis - Paracoccus sp. AK26
KEGG pathway paak00130
Class: Metabolism > Metabolism of cofactors and vitamins

Ubiquinone (UQ), also called coenzyme Q, and plastoquinone (PQ) are electron carriers in oxidative phosphorylation and photosynthesis, respectively. The quinoid nucleus of ubiquinone is derived from the shikimate pathway; 4-hydroxybenzoate is directly formed from chorismate in bacteria, while it can be formed from either chorismate or tyrosine in yeast. The following biosynthesis of terpenoid moiety involves reactions of prenylation, decarboxylation, and three hydroxylations alternating with three methylations. The order of these reactions are somewhat different between bacteria and yeast. Phylloquinone (vitamin K1), menaquinone (vitamin K2), and tocopherol (vitamin E) are fat-soluble vitamins. Phylloquinone is a compound present in all photosynthetic plants serving as a cofactor for photosystem I-mediated electron transport. Menaquinone is an obligatory component of the electron-transfer pathway in bacteria.
